cob(II)yrinate a,c-diamide biosynthesis II (late cobalt incorporation) in an organism or community that the file does not name
Subsystem of bin_067 (David-Lee86/min-com-choc), a genome-scale metabolic model of an organism or community that the file does not name. It holds 13 reactions and 2 genes.

1. S-adenosyl-L-methionine:uroporphyrinogen-III C-methyltransferase
   S-adenosyl-L-methionine + uroporphyrinogen-III -> H+ + S-adenosyl-L-homocysteine + precorrin-1  (cytosol)

2. S-adenosyl-L-methionine:precorrin-1 C-methyltransferase
   S-adenosyl-L-methionine + precorrin-1 -> S-adenosyl-L-homocysteine + precorrin-2  (cytosol)

3. S-Adenosyl-L-methionine:precorrin-4 C20-methyltransferase
   S-adenosyl-L-methionine + precorrin-2 -> H+ + S-adenosyl-L-homocysteine + precorrin-3A  (cytosol)

4. precorrin-3A,NADH:oxygen oxidoreductase (20-hydroxylating)
   precorrin-3A + dioxygen + NADH + H+ -> precorrin-3B + H2O + NAD+  (cytosol)

5. S-Adenosyl-L-methionine:precorrin-3B C17-methyltransferase
   S-adenosyl-L-methionine + precorrin-3B -> 2 H+ + precorrin-4 + S-adenosyl-L-homocysteine  (cytosol)

6. S-adenosyl-L-methionine:precorrin-4 C11 methyltransferase
   S-adenosyl-L-methionine + precorrin-4 -> precorrin-5 + S-adenosyl-L-homocysteine + H+  (cytosol)

7. Precorrin 5 <=> Precorrin 6X
   S-adenosyl-L-methionine + precorrin-5 + H2O -> 2 H+ + precorrin-6A + S-adenosyl-L-homocysteine + acetate  (cytosol)

8. precorrin-6Y:NADP+ oxidoreductase
   precorrin-6A + NADPH + H+ -> precorrin-6B + NADP+  (cytosol)

9. RXN-13824
   S-adenosyl-L-methionine + precorrin-6B + H+ -> precorrin-7 + S-adenosyl-L-homocysteine + CO2  (cytosol)

10. RXN-13826
   S-adenosyl-L-methionine + precorrin-7 -> precorrin-8x + S-adenosyl-L-homocysteine + 2 H+  (cytosol)

11. Precorrin 8X 11,12-methylmutase
   H+ + precorrin-8x -> hydrogenobyrinate  (cytosol)

12. rxn06887
   hydrogenobyrinate + 2 L-glutamine + 2 ATP + 2 H2O -> 2 H+ + 2 L-glutamate + hydrogenobyrinate a,c-diamide + 2 ADP + 2 phosphate  (cytosol)

13. hydrogenobyrinic-acid-a,c-diamide:cobalt cobalt-ligase (ADP-forming)
   hydrogenobyrinate a,c-diamide + Co2+ + ATP + H2O -> 3 H+ + cob(II)yrinate a,c-diamide + ADP + phosphate  (cytosol)
   Genes: (bin_067_contig42_96828_97358_+) or (bin_067_contig42_97388_97990_+)

Genes: bin_067_contig42_96828_97358_+, bin_067_contig42_97388_97990_+